One subsystem of JX_bin_12_pep (JianfengLiu1/Biohydrogen_GEMs_iMeta), a genome-scale metabolic model of an organism or community that the file does not name: 11 reactions and 5 genes.
The model file names no subsystems; reactions are grouped by the subsystem or pathway that their identifiers have in BiGG, VMH, KEGG or MetaCyc, so a group may be only a fragment of its pathway.

1. N-Acetylneuraminate pyruvate-lyase, EC 2.5.1.56
   N-Acetyl-D-mannosamine + H2O + Phosphoenolpyruvate <-> N-Acetylneuraminate + Phosphate  (cytosol)

2. Murein D,D-carboxypeptidase (murein5p3p) (periplasm), EC 3.4.16.4
   H2O + Two linked disacharide pentapeptide and tripeptide murein units (uncrosslinked, middle of chain) -> D-Alanine + Two linked disacharide tetrapeptide and tripeptide murein units (uncrosslinked, middle of chain)  (periplasm)
   Genes: JX_bin_12_GM001016

3. Murein polymerizing transglycosylase
   2 Undecaprenyl-diphospho-N-acetylmuramoyl-(N-acetylglucosamine)-L-ala-D-glu-meso-2,6-diaminopimeloyl-D-ala-D-ala [cytosol] -> 2 H+ [cytosol] + Two linked disacharide pentapeptide murein units (uncrosslinked, middle of chain) [periplasm] + 2 Undecaprenyl diphosphate [cytosol]
   Genes: JX_bin_12_GM001215 or JX_bin_12_GM001307 or JX_bin_12_GM001312

4. Murein crosslinking transpeptidase 1A:(A2pm->D-ala) (periplasm)
   Two linked disacharide pentapeptide murein units (uncrosslinked, middle of chain) -> D-Alanine + Two disacharide linked murein units, pentapeptide crosslinked tetrapeptide (A2pm->D-ala) (middle of chain)  (periplasm)
   Genes: JX_bin_12_GM001342

5. Murein D,D-carboxypeptidase (murein5px4p) (periplasm), EC 3.4.16.4
   H2O + Two disacharide linked murein units, pentapeptide crosslinked tetrapeptide (A2pm->D-ala) (middle of chain) -> D-Alanine + Two disacharide linked murein units, tetrapeptide corsslinked tetrapeptide (A2pm->D-ala) (middle of chain)  (periplasm)
   Genes: JX_bin_12_GM001016

6. Murein crosslinking transpeptidase 1B:(A2pm->A2pm) (periplasm)
   Two linked disacharide pentapeptide murein units (uncrosslinked, middle of chain) -> D-Alanyl-D-alanine + Two disacharide linked murein units, pentapeptide corsslinked tripeptide (A2pm->A2pm) (middle of chain)  (periplasm)
   Genes: JX_bin_12_GM001342

7. Murein D,D-carboxypeptidase (murein5p5p) (periplasm), EC 3.4.16.4
   H2O + Two linked disacharide pentapeptide murein units (uncrosslinked, middle of chain) -> D-Alanine + Two linked disacharide pentapeptide and tetrapeptide murein units (uncrosslinked, middle of chain)  (periplasm)
   Genes: JX_bin_12_GM001016

8. Murein D,D-carboxypeptidase (murein5p4p) (periplasm), EC 3.4.16.4
   H2O + Two linked disacharide pentapeptide and tetrapeptide murein units (uncrosslinked, middle of chain) -> D-Alanine + Two linked disacharide tetrapeptide murein units (uncrosslinked, middle of chain)  (periplasm)
   Genes: JX_bin_12_GM001016

9. Murein polymerizing transglycosylase 2 (three linked units)
   Two linked disacharide pentapeptide murein units (uncrosslinked, middle of chain) [periplasm] + Undecaprenyl-diphospho-N-acetylmuramoyl-(N-acetylglucosamine)-L-ala-D-glu-meso-2,6-diaminopimeloyl-D-ala-D-ala [cytosol] -> H+ [cytosol] + Three linked disacharide pentapeptide murein units (uncrosslinked, middle of chain) [periplasm] + Undecaprenyl diphosphate [cytosol]
   Genes: JX_bin_12_GM001307

10. Murein crosslinking transpeptidase 1A:(A2pm->D-ala) (periplasm)
   Three linked disacharide pentapeptide murein units (uncrosslinked, middle of chain) -> 2 D-Alanine + Three disacharide linked murein units (pentapeptide crosslinked tetrapeptide (A2pm->D-ala) tetrapeptide corsslinked tetrapeptide (A2pm->D-ala)) (middle of chain)  (periplasm)
   Genes: JX_bin_12_GM001342

11. Murein D,D-carboxypeptidase (murein5px4px4p) (periplasm), EC 3.4.16.4
   H2O + Three disacharide linked murein units (pentapeptide crosslinked tetrapeptide (A2pm->D-ala) tetrapeptide corsslinked tetrapeptide (A2pm->D-ala)) (middle of chain) -> D-Alanine + Three disacharide linked murein units (tetrapeptide crosslinked tetrapeptide (A2pm->D-ala) & tetrapeptide corsslinked tetrapeptide (A2pm->D-ala)) (middle of chain)  (periplasm)
   Genes: JX_bin_12_GM001016

Subsystem: Murein Biosynthesis